One subsystem of 384638.0 (lanl/friendlyNets), a genome-scale metabolic model of [Bacteroides] pectinophilus: 3 reactions and 9 genes.
The model file names no subsystems; reactions are grouped by the subsystem or pathway that their identifiers have in BiGG, VMH, KEGG or MetaCyc, so a group may be only a fragment of its pathway.

reaction | equation | compartment | EC | gene rule | PMID
(R,R)-tartrate hydro-lyase (oxaloacetate-forming) | Tartrate => H2O + Oxaloacetate | cytosol | 4.2.1.32 | UWN95702.1 or UWN97182.1 or UWN95747.1 or UWN95701.1 | -
4-hydroxy-2-oxoglutarate glyoxylate-lyase (pyruvate-forming) | 4-Hydroxy-2-oxoglutarate <=> Glyoxalate + Pyruvate | cytosol | 4.1.3.16, 4.1.3.42 | (UWN97039.1 or UWN94517.1) and (UWN97039.1 or UWN94517.1) | -
2-Phosphoglycolate phosphohydrolase | 2-Phosphoglycolate + H2O => Glycolate + Phosphate | cytosol | 3.1.3.18 | UWN96788.1 or UWN95899.1 or UWN96798.1 | -

Subsystem: Glyoxylate and dicarboxylate metabolism